One subsystem of Path2Models BMID000000141801, a genome-scale metabolic model of Bordetella avium (strain 197N): 26 reactions and 54 genes.
The model assigns no subsystems; reactions are grouped by the KEGG pathway of their KEGG reaction, so a group may be only a fragment of its pathway. Arrows are two-way because the pipeline did not curate directions.

1. 5-phosphoribosylamine:diphosphate phospho-alpha-D-ribosyltransferase (glutamate-amidating), EC 2.4.2.14
   H2O + L-glutamine zwitterion + 5-phosphoribosyl diphosphate <=> diphosphate(3-) + 5-phosphonato-D-ribosylaminium(1-) + L-glutamate  (intracellular)
   Genes: BAV1728 or MetaCyc_GCKI_1755_MONOMER

2. hydrogen-carbonate:L-glutamine amido-ligase (ADP-forming, carbamate-phosphorylating), EC 6.3.5.5
   H2O + 2 ATP + L-glutamine zwitterion + bicarbonate <=> 2 H(+) + carbamoyl phosphate(2-) + 2 ADP + L-glutamate + phosphate  (intracellular)
   Genes: BAV0918 or BAV0919 or MetaCyc_GCKI_941_MONOMER or MetaCyc_GCKI_942_MONOMER

3. carbamoyl-phosphate:L-aspartate carbamoyltransferase, EC 2.1.3.2
   H(+) + N-carbamoyl-L-aspartate(2-) + phosphate <=> carbamoyl phosphate(2-) + L-aspartate(1-)  (intracellular)
   Genes: BAV2314 or BAV3010 or MetaCyc_GCKI_2356_MONOMER or MetaCyc_GCKI_3084_MONOMER

4. IMP:L-aspartate ligase (GDP-forming), EC 6.3.4.4
   H(+) + IMP(2-) + L-aspartate(1-) + GTP <=> 2 H(+) + GDP(2-) + N(6)-(1,2-dicarboxylatoethyl)-AMP(4-) + phosphate  (intracellular)
   Genes: BAV2333 or MetaCyc_GCKI_2377_MONOMER

5. N6-(1,2-dicarboxyethyl)AMP AMP-lyase (fumarate-forming), EC 4.3.2.2
   AMP + fumarate(2-) <=> N(6)-(1,2-dicarboxylatoethyl)-AMP(4-)  (intracellular)
   Genes: BAV2142 or MetaCyc_GCKI_2177_MONOMER

6. L-aspartate:L-glutamine amido-ligase (AMP-forming), EC 6.3.5.4
   H2O + ATP + L-glutamine zwitterion + L-aspartate(1-) <=> H(+) + diphosphate(3-) + AMP + L-asparagine zwitterion + L-glutamate  (intracellular)
   Genes: BAV0515 or BAV0005 or BAV3291 or BAV3292

7. L-Asparagine amidohydrolase, EC 3.5.1.1, 3.5.1.38, 3.5.5.4
   NH4(+) + L-aspartate(1-) <=> L-asparagine zwitterion + H2O  (intracellular)
   Genes: BAV0005 or BAV0515 or MetaCyc_GCKI_5_MONOMER or MetaCyc_GCKI_1178_MONOMER

8. L-aspartate:ammonia ligase (AMP-forming), EC 6.3.1.1, 6.3.5.4
   H(+) + diphosphate(3-) + AMP + L-asparagine zwitterion <=> NH4(+) + ATP + L-aspartate(1-)  (intracellular)
   Genes: BAV0005 or BAV0515

9. aspartate racemase, EC 5.1.1.13
   D-aspartate(1-) <=> L-aspartate(1-)  (intracellular)
   Genes: BAV1890 or MetaCyc_GCKI_1918_MONOMER

10. L-Citrulline:L-aspartate ligase (AMP-forming), EC 6.3.4.5
   H(+) + diphosphate(3-) + AMP + (N(omega)-L-arginino)succinate(1-) <=> L-citrulline zwitterion + ATP + L-aspartate(1-)  (intracellular)
   Genes: BAV2113 or MetaCyc_GCKI_2143_MONOMER

11. L-Aspartate:2-oxoglutarate aminotransferase, EC 2.6.1.1
   oxaloacetate + L-glutamate <=> 2-oxoglutarate + L-aspartate(1-)  (intracellular)
   Genes: MetaCyc_GCKI_1534_MONOMER

12. L-Glutamate:NADP+ oxidoreductase (transaminating), EC 1.4.1.13
   H(+) + 2-oxoglutarate + L-glutamine zwitterion + NADPH <=> NADP(+) + 2 L-glutamate  (intracellular)
   Genes: BAV3291 or BAV3292 or BAV1836 or BAV3182 or BAV0515 or MetaCyc_GCKI_3368_MONOMER or MetaCyc_GCKI_3369_MONOMER

13. L-glutamate:NAD+ oxidoreductase (transaminating), EC 1.4.1.14
   H(+) + NADH(2-) + 2-oxoglutarate + L-glutamine zwitterion <=> NAD(+) + 2 L-glutamate  (intracellular)
   Genes: BAV3291 or BAV3292 or BAV1836 or BAV3182 or BAV0515

14. L-glutamate:NAD+ oxidoreductase (deaminating), EC 1.4.1.2, 1.4.1.3, 1.4.1.4
   H2O + NAD(+) + L-glutamate <=> H(+) + NADH(2-) + NH4(+) + 2-oxoglutarate  (intracellular)
   Genes: BAV1836 or BAV3182 or BAV3291 or BAV3292

15. L-Glutamate:NADP+ oxidoreductase (deaminating), EC 1.4.1.13, 1.4.1.2, 1.4.1.3, 1.4.1.4
   H2O + NADP(+) + L-glutamate <=> H(+) + NH4(+) + 2-oxoglutarate + NADPH  (intracellular)
   Genes: BAV1836 or BAV3182 or BAV3291 or BAV3292 or MetaCyc_GCKI_3257_MONOMER or MetaCyc_GCKI_3368_MONOMER or MetaCyc_GCKI_3369_MONOMER or MetaCyc_GCKI_1864_MONOMER

16. 4-aminobutanoate:2-oxoglutarate aminotransferase, EC 2.6.1.19
   4-oxobutanoate + L-glutamate <=> 4-aminobutanoate + 2-oxoglutarate  (intracellular)
   Genes: BAV2199 or BAV2548 or BAV2206 or MetaCyc_GCKI_2234_MONOMER or MetaCyc_GCKI_2241_MONOMER or MetaCyc_GCKI_2601_MONOMER

17. L-glutamate 1-carboxy-lyase (4-aminobutanoate-forming), EC 4.1.1.15, 4.1.1.19
   H(+) + L-glutamate <=> CO(2) + 4-aminobutanoate  (intracellular)
   Genes: BAV2797 or MetaCyc_GCKI_2862_MONOMER

18. 4-aminobutyrate transaminase (pyruvate dependent), EC 2.6.1.-, 2.6.1.96
   4-oxobutanoate + L-alanine zwitterion <=> 4-aminobutanoate + pyruvate  (intracellular)
   Genes: BAV2206 or BAV2199 or BAV2548

19. L-Glutamate:ammonia ligase (ADP-forming), EC 6.3.1.2
   H(+) + L-glutamine zwitterion + ADP + phosphate <=> NH4(+) + ATP + L-glutamate  (intracellular)
   Genes: BAV1931 or BAV2794 or MetaCyc_GCKI_1959_MONOMER

20. L-Glutamine amidohydrolase, EC 1.4.1.13, 1.4.7.1, 3.5.1.2, 3.5.1.38, 4.3.3.6, 6.3.5.4, 6.3.5.5
   H2O + L-glutamine zwitterion <=> NH4(+) + L-glutamate  (intracellular)
   Genes: BAV2794 or BAV1931 or MetaCyc_GCKI_941_MONOMER or MetaCyc_GCKI_942_MONOMER or MetaCyc_GCKI_2859_MONOMER or MetaCyc_GCKI_3368_MONOMER or MetaCyc_GCKI_3369_MONOMER

21. (S)-1-pyrroline-5-carboxylate:NAD+ oxidoreductase, EC 1.5.1.-, 1.5.1.12
   2 H2O + (S)-1-pyrroline-5-carboxylate + NAD(+) <=> H(+) + NADH(2-) + L-glutamate  (intracellular)
   Genes: BAV2084

22. (S)-1-pyrroline-5-carboxylate:NADP+ oxidoreductase, EC 1.5.1.12
   2 H2O + (S)-1-pyrroline-5-carboxylate + NADP(+) <=> H(+) + NADPH + L-glutamate  (intracellular)
   Genes: BAV2084 or MetaCyc_GCKI_2114_MONOMER

23. L-glutamine:D-fructose-6-phosphate isomerase (deaminating), EC 2.6.1.16
   L-glutamine zwitterion + beta-D-fructofuranose 6-phosphate(2-) <=> 2-ammonio-2-deoxy-D-glucopyranose 6-phosphate(1-) + L-glutamate  (intracellular)
   Genes: BAV3270 or MetaCyc_GCKI_3347_MONOMER

24. Succinate-semialdehyde:NAD+ oxidoreductase, EC 1.2.1.16, 1.2.1.24
   2 H(+) + NADH(2-) + succinate(2-) <=> 4-oxobutanoate + H2O + NAD(+)  (intracellular)
   Genes: BAV0042 or BAV0968 or BAV2549

25. Succinate-semialdehyde:NADP+ oxidoreductase, EC 1.2.1.16, 1.2.1.79
   2 H(+) + succinate(2-) + NADPH <=> 4-oxobutanoate + H2O + NADP(+)  (intracellular)
   Genes: BAV0042 or BAV0968 or BAV2549 or MetaCyc_GCKI_992_MONOMER or MetaCyc_GCKI_2602_MONOMER

26. 2-(Nomega-L-arginino)succinate arginine-lyase (fumarate-forming), EC 4.3.2.1
   L-argininium(1+) + fumarate(2-) <=> (N(omega)-L-arginino)succinate(1-)  (intracellular)
   Genes: BAV1635 or MetaCyc_GCKI_1662_MONOMER

Genes: BAV1728, MetaCyc_GCKI_1755_MONOMER, BAV2142, MetaCyc_GCKI_2177_MONOMER, BAV2333, MetaCyc_GCKI_2377_MONOMER, BAV0918, BAV0919, MetaCyc_GCKI_941_MONOMER, MetaCyc_GCKI_942_MONOMER, BAV2314, BAV3010, MetaCyc_GCKI_2356_MONOMER, MetaCyc_GCKI_3084_MONOMER, BAV0515, BAV0005, BAV3291, BAV3292, MetaCyc_GCKI_5_MONOMER, MetaCyc_GCKI_1178_MONOMER, BAV1890, MetaCyc_GCKI_1918_MONOMER, BAV2113, MetaCyc_GCKI_2143_MONOMER, BAV1635, MetaCyc_GCKI_1662_MONOMER, BAV0042, BAV0968, BAV2549, MetaCyc_GCKI_992_MONOMER, MetaCyc_GCKI_2602_MONOMER, BAV1836, BAV3182, MetaCyc_GCKI_3368_MONOMER, MetaCyc_GCKI_3369_MONOMER, MetaCyc_GCKI_3257_MONOMER, MetaCyc_GCKI_1864_MONOMER, BAV2199, BAV2548, BAV2206, MetaCyc_GCKI_2234_MONOMER, MetaCyc_GCKI_2241_MONOMER, MetaCyc_GCKI_2601_MONOMER, BAV2797, MetaCyc_GCKI_2862_MONOMER, BAV1931, BAV2794, MetaCyc_GCKI_1959_MONOMER, MetaCyc_GCKI_2859_MONOMER, BAV2084, MetaCyc_GCKI_2114_MONOMER, BAV3270, MetaCyc_GCKI_3347_MONOMER, MetaCyc_GCKI_1534_MONOMER

Subsystem: Alanine, aspartate and glutamate metabolism